Valine, leucine, and isoleucine metabolism in an organism or community that the file does not name
Subsystem of YT_bin_6_pep (JianfengLiu1/Biohydrogen_GEMs_iMeta), a genome-scale metabolic model of an organism or community that the file does not name. It holds 15 reactions and 8 genes.
The model file names no subsystems; reactions are grouped by the subsystem or pathway that their identifiers have in BiGG, VMH, KEGG or MetaCyc, so a group may be only a fragment of its pathway.

reaction | equation | compartment | EC | gene rule | PMID
ACLS: Acetolactate synthase | H+ + 2 Pyruvate → (S)-2-Acetolactate + CO2 | cytosol | 2.2.1.6 | YT_bin_6_GM001078 or YT_bin_6_GM001100 or YT_bin_6_GM001171 or (YT_bin_6_GM001078 and YT_bin_6_GM001100) or (YT_bin_6_GM001100 and YT_bin_6_GM001171) | -
KARA1: Ketol-acid reductoisomerase (2,3-dihydroxy-3-methylbutanoate) | (R)-2,3-Dihydroxy-3-methylbutanoate + NADP+ ⇌ (S)-2-Acetolactate + H+ + NADPH | cytosol | 1.1.1.383, 1.1.1.86 | YT_bin_6_GM001172 | -
DHAD1: Dihydroxy-acid dehydratase (2,3-dihydroxy-3-methylbutanoate) | (R)-2,3-Dihydroxy-3-methylbutanoate → 3-Methyl-2-oxobutanoate + H2O | cytosol | 4.2.1.9 | - | -
IPPS: 2-isopropylmalate synthase | 3-Methyl-2-oxobutanoate + Acetyl-CoA + H2O → 3-Carboxy-3-hydroxy-4-methylpentanoate + CoA + H+ | cytosol | 2.3.3.13 | - | -
IPPMIb: 2-isopropylmalate hydratase | 2-Isopropylmaleate + H2O ⇌ 3-Carboxy-3-hydroxy-4-methylpentanoate | cytosol | 4.2.1.33 | YT_bin_6_GM000485 and YT_bin_6_GM000486 | -
VALTA: Valine transaminase | 2-Oxoglutarate + L-Valine ⇌ 3-Methyl-2-oxobutanoate + L-Glutamate | cytosol | 2.6.1.42, 2.6.1.6 | YT_bin_6_GM000009 | -
ILETA: Isoleucine transaminase | 2-Oxoglutarate + L-Isoleucine ⇌ (S)-3-Methyl-2-oxopentanoate + L-Glutamate | cytosol | 2.6.1.42 | YT_bin_6_GM000009 | -
LEUTA: Leucine transaminase | 2-Oxoglutarate + L-Leucine ⇌ 4-Methyl-2-oxopentanoate + L-Glutamate | cytosol | 2.6.1.42, 2.6.1.6, 2.6.1.67 | YT_bin_6_GM000009 | -
IPMD: 3-isopropylmalate dehydrogenase | 3-Carboxy-2-hydroxy-4-methylpentanoate + NAD+ → 3-Carboxy-4-methyl-2-oxopentanoate + H+ + NADH | cytosol | 1.1.1.85 | YT_bin_6_GM000484 | -
OMCDC: 2-Oxo-4-methyl-3-carboxypentanoate decarboxylation | 3-Carboxy-4-methyl-2-oxopentanoate + H+ → 4-Methyl-2-oxopentanoate + CO2 | cytosol | 1.1.1.85 | YT_bin_6_GM000484 (can also be spontaneous) | -
IPPMIa: 3-isopropylmalate dehydratase | 3-Carboxy-2-hydroxy-4-methylpentanoate ⇌ 2-Isopropylmaleate + H2O | cytosol | 4.2.1.33 | YT_bin_6_GM000485 and YT_bin_6_GM000486 | -
THRD_L: L-threonine deaminase | L-Threonine → 2-Oxobutanoate + Ammonium | cytosol | 4.3.1.19 | YT_bin_6_GM001100 | -
ACHBS: 2-aceto-2-hydroxybutanoate synthase | 2-Oxobutanoate + H+ + Pyruvate → (S)-2-Aceto-2-hydroxybutanoate + CO2 | cytosol | 2.2.1.6 | YT_bin_6_GM001078 or YT_bin_6_GM001100 or YT_bin_6_GM001171 or (YT_bin_6_GM001078 and YT_bin_6_GM001100) or (YT_bin_6_GM001100 and YT_bin_6_GM001171) | -
KARA2: Ketol-acid reductoisomerase (2-Acetolactate) | (S)-2-Aceto-2-hydroxybutanoate + H+ + NADPH ⇌ (R)-2,3-Dihydroxy-3-methylpentanoate + NADP+ | cytosol | 1.1.1.86 | YT_bin_6_GM001172 | -
DHAD2: Dihydroxy-acid dehydratase (2,3-dihydroxy-3-methylpentanoate) | (R)-2,3-Dihydroxy-3-methylpentanoate → (S)-3-Methyl-2-oxopentanoate + H2O | cytosol | 4.2.1.9 | - | -